Path2Models BMID000000142396: Phenylalanine metabolism
Organism: Mycobacterium tuberculosis UT205
12 reactions and 39 genes.
The model assigns no subsystems; reactions are grouped by the KEGG pathway of their KEGG reaction, so a group may be only a fragment of its pathway. Arrows are two-way because the pipeline did not curate directions.

- H2O + 2-Hydroxy-2,4-pentadienoate <=> 4-hydroxy-2-oxopentanoate in the intracellular. R02601 (EC 4.2.1.-, 4.2.1.80), encoded by UDA_3536c.
- pyruvate + acetaldehyde <=> 4-hydroxy-2-oxopentanoate in the intracellular. 4-hydroxy-2-oxopentanoate pyruvate-lyase (acetaldehyde-forming) (EC 4.1.3.39), encoded by UDA_3469c or UDA_3534c.
- H2O + dioxygen + phenylethylamine <=> NH4(+) + hydrogen peroxide + phenylacetaldehyde in the intracellular. Phenethylamine:oxygen oxidoreductase (deaminating) (EC 1.4.3.21, 1.4.3.22, 1.4.3.4, 1.4.3.6), encoded by UDA_3170.
- H(+) + H2O + 2-phenylacetamide <=> H(+) + NH4(+) + phenylacetate in the intracellular. 2-phenylacetamide amidohydrolase (EC 3.5.1.4), encoded by UDA_1263 or UDA_2363 or UDA_2888c or UDA_3175 or UDA_3375.
- H2O + NAD(+) + L-phenylalanine <=> H(+) + NADH(2-) + NH4(+) + keto-phenylpyruvate in the intracellular. L-phenylalanine:NAD+ oxidoreductase (deaminating) (EC 1.4.1.20, 1.4.1.9), encoded by UDA_1600 or UDA_2231c or UDA_3772.
- H(+) + NADH(2-) + 3-oxoadipyl-CoA(5-) <=> 3-hydroxyadipyl-CoA + NAD(+) in the intracellular. (S)-3-hydroxyacyl-CoA:NAD+ oxidoreductase (EC 1.1.1.157, 1.1.1.35), encoded by UDA_0468 or UDA_1715 or UDA_0860.
- H2O + 2,3-didehydroadipoyl-CoA <=> 3-hydroxyadipyl-CoA in the intracellular. (3S)-3-hydroxyacyl-CoA hydro-lyase (EC 4.2.1.17), encoded by UDA_0222 or UDA_0456c or UDA_0632c or UDA_0673 or UDA_0675 or UDA_0905 or UDA_0971c or UDA_1070c or UDA_1071c or UDA_1141c or UDA_1142c or UDA_1472 or UDA_1935c or UDA_2486 or UDA_2679 or UDA_2831 or UDA_3039c or UDA_3373 or UDA_3374 or UDA_3516 or UDA_3550 or UDA_3774 or UDA_0860.
- H(+) + NADH(2-) + acetyl-CoA(4-) <=> CoA + acetaldehyde + NAD(+) in the intracellular. acetaldehyde:NAD+ oxidoreductase (CoA-acetylating) (EC 1.2.1.10), encoded by UDA_3535c.
- H2O + dioxygen + L-phenylalanine <=> NH4(+) + keto-phenylpyruvate + hydrogen peroxide in the intracellular. L-Phenylalanine:oxygen oxidoreductase (deaminating) (EC 1.4.3.2), encoded by UDA_1600 or UDA_2231c or UDA_3772.
- 2-oxoglutarate + L-phenylalanine <=> keto-phenylpyruvate + L-glutamate in the intracellular. L-Phenylalanine:2-oxoglutarate aminotransferase (EC 2.6.1.1, 2.6.1.24, 2.6.1.42, 2.6.1.5, 2.6.1.57, 2.6.1.58, 2.6.1.60, 2.6.1.7, 2.6.1.9), encoded by UDA_1600 or UDA_2231c or UDA_3772.
- pyruvate + L-phenylalanine <=> keto-phenylpyruvate + L-alanine zwitterion in the intracellular. L-phenylalanine:pyruvate aminotransferase (EC 2.6.1.58), encoded by UDA_1600 or UDA_2231c or UDA_3772.
- dioxygen + L-phenylalanine <=> CO(2) + 2-phenylacetamide in the intracellular. L-Phenylalanine:oxygen 2-oxidoreductase (decarboxylating) (EC 1.11.1.21, 1.11.1.7), encoded by UDA_1908c.